Starch and sucrose metabolism in an organism or community that the file does not name
Subsystem of SRR9206399.asm1 (Gibbons-Lab/2021_microbiome_course_data), a genome-scale metabolic model of an organism or community that the file does not name. It holds 9 reactions and 8 genes.
The model file names no subsystems; reactions are grouped by the subsystem or pathway that their identifiers have in BiGG, VMH, KEGG or MetaCyc, so a group may be only a fragment of its pathway.

1. Beta-glucosidase (BGLA), EC 3.2.1.21, 3.2.1.74
   Cellobiose + H2O <-> 2 D-Glucose  (cytosol)
   Genes: k141_30_84 or k141_79_56

2. Maltose 6  phosphate glucosidase (MAL6PG), EC 3.2.1.122
   H2O + Maltose 6'-phosphate <-> D-Glucose 6-phosphate + D-Glucose  (cytosol)

3. Beta-glucoside kinase (BGLK)
   ATP + Cellobiose + H2O -> ADP + D-Glucose 6-phosphate + D-Glucose + H+  (cytosol)
   Genes: k141_80_60

4. Glycogen synthase  ADPGlc   4 units (GLCS3_1)
   4 ADPglucose -> 4 ADP + Glycogen 4 units linear glucan + 4 H+  (cytosol)

5. 1 4 alpha glucan branching enzyme  glyg4n   bglyg4n (GLBRAN3)
   Glycogen 4 units linear glucan -> Branching glycogen 4 units  (cytosol)

6. Glycogen debranching enzyme  bglyg4n   glyg4n (GLDBRAN3)
   Branching glycogen 4 units -> Glycogen 4 units linear glucan  (cytosol)
   Genes: k141_79_44

7. Isoamylase (ISOAML)
   Branching glycogen 4 units + H2O -> Maltotetraose  (cytosol)
   Genes: k141_79_44

8. Alpha glucosidase (MALT), EC 3.2.1.20
   H2O + Maltose -> 2 D-Glucose  (cytosol)
   Genes: k141_30_210 or k141_55_71 or k141_79_45

9. PGMT_2
   Beta D Glucose 1 phosphate -> D-Glucose 6-phosphate  (cytosol)
   Genes: k141_72_279

Genes: k141_30_84, k141_79_56, k141_80_60, k141_79_44, k141_30_210, k141_55_71, k141_79_45, k141_72_279